One subsystem of CLasYCPsy_M14 (cristalzucsd/Liberibacter), a genome-scale metabolic model of an organism or community that the file does not name: 13 reactions and 21 genes.

- NADPH + H+ + Oxidized glutathione → NADP+ + 2 Reduced glutathione in the unknownCompartment1. Glutathione oxidoreductase (EC 1.8.1.7), encoded by VBICanLib130745_0569 or VBICanLib130745_1002 or VBICanLib130745_1004.
- ATP + Glycine + Gamma-L-Glutamyl-L-cysteine → H+ + ADP + Phosphate + Reduced glutathione in the unknownCompartment1. Glutathione synthetase (EC 6.3.2.3), encoded by VBICanLib130745_0549.
- ATP + D-Glutamate + UDP-N-acetylmuramoyl-L-alanine → H+ + ADP + Phosphate + UDP-N-acetylmuramoyl-L-alanyl-D-glutamate in the unknownCompartment1. UDP-N-acetylmuramoyl-L-alanyl-D-glutamate synthetase (EC 6.3.2.9), encoded by VBICanLib130745_1047 or VBICanLib130745_1050 or VBICanLib130745_1052 or VBICanLib130745_1053.
- 2-Oxoglutarate + 4-Aminobutanoate ⇌ L-Glutamate + Succinic semialdehyde in the unknownCompartment1. 4-aminobutyrate transaminase (EC 2.6.1.19), encoded by VBICanLib130745_0345.
- 2-Oxoglutarate + L-Aspartate ⇌ L-Glutamate + Oxaloacetate in the unknownCompartment1. Aspartate transaminase (EC 2.6.1.1), encoded by VBICanLib130745_0646.
- ATP + L-Glutamate + Ammonium → H+ + ADP + Phosphate + L-Glutamine in the unknownCompartment1. Glutamine synthetase (EC 6.3.1.2), encoded by (VBICanLib130745_1063 and VBICanLib130745_1064 and VBICanLib130745_0058) or VBICanLib130745_0653.
- L-Glutamine + D-Fructose 6-phosphate → L-Glutamate + D-Glucosamine 6-phosphate in the unknownCompartment1. Glutamine-fructose-6-phosphate transaminase (EC 2.6.1.16), encoded by VBICanLib130745_0879.
- NADP+ + H2O + L-Glutamate ⇌ NADPH + H+ + 2-Oxoglutarate + Ammonium in the unknownCompartment1. Glutamate dehydrogenase (NADP) (EC 1.4.1.13, 1.4.1.3, 1.4.1.4), no gene assigned.
- NADPH + H+ + 2-Oxoglutarate + L-Glutamine → NADP+ + 2 L-Glutamate in the unknownCompartment1. Glutamate synthase (NADPH) (EC 1.4.1.13), encoded by VBICanLib130745_0178.
- ATP + L-Glutamate + TRNA (Glu) → AMP + Diphosphate + L-Glutamyl-tRNA(Glu) in the unknownCompartment1. Glutamyl-tRNA synthetase (EC 6.1.1, 6.1.1.17, 6.1.1.24), encoded by VBICanLib130745_1068.
- ATP + H2O + L-Glutamine + L-Glutamyl-tRNA(Gln) → H+ + ADP + Phosphate + L-Glutamate + L-Glutaminyl-tRNA(Gln) in the unknownCompartment1. Glutamyl-tRNA(Gln) amidotransferase (EC 6.3.5.7), encoded by VBICanLib130745_0920 and VBICanLib130745_0922 and VBICanLib130745_0921.
- H2O + L-Glutamine → L-Glutamate + Ammonium in the unknownCompartment1. Glutaminase (EC 1.4.1.13, 1.4.7.1, 3.5.1.2), encoded by VBICanLib130745_1051.
- NADP+ + H2O + Succinic semialdehyde ⇌ NADPH + 2 H+ + Succinate in the unknownCompartment1. Succinate-semialdehyde dehydrogenase (NADP) (EC 1.2.1.16, 1.2.1.79), no gene assigned.

Genes: VBICanLib130745_0345, VBICanLib130745_0646, VBICanLib130745_0879, VBICanLib130745_1063, VBICanLib130745_1064, VBICanLib130745_0058, VBICanLib130745_0653, VBICanLib130745_0920, VBICanLib130745_0922, VBICanLib130745_0921, VBICanLib130745_1051, VBICanLib130745_0178, VBICanLib130745_1068, VBICanLib130745_0569, VBICanLib130745_1002, VBICanLib130745_1004, VBICanLib130745_0549, VBICanLib130745_1047, VBICanLib130745_1050, VBICanLib130745_1052, VBICanLib130745_1053

Subsystem: Glutamate Metabolism